One subsystem of SRR9220072.asm1 (Gibbons-Lab/2021_microbiome_course_data), a genome-scale metabolic model of an organism or community that the file does not name: 4 reactions and 3 genes.
The model file names no subsystems; reactions are grouped by the subsystem or pathway that their identifiers have in BiGG, VMH, KEGG or MetaCyc, so a group may be only a fragment of its pathway.

reaction | equation | compartment | EC | gene rule | PMID
Dehydroglycine Hydratase | Dehydroglycine + H2O + H+ → Glyoxylate + Ammonium | cytosol | - | none (spontaneous) | -
Glyoxalate carboligase | 2 Glyoxylate + H+ → 2-Hydroxy-3-oxopropanoate + CO2 | cytosol | 4.1.1.47 | k141_13_70 | -
Glycolate dehydrogenase (NADP) | Glyoxylate + H+ + NADPH → Glycolate + NADP+ | cytosol | 1.1.1.79 | k141_20_347 | -
Glycerate kinase | ATP + (R)-Glycerate → 3-Phospho-D-glycerate + ADP + H+ | cytosol | 2.7.1.31 | k141_11_232 | -

Genes: k141_13_70, k141_11_232, k141_20_347

Subsystem: Glyoxylate Metabolism